One subsystem of Achromobacter xylosoxidans GCA_028462445.1 (cristalzucsd/Achromobacter_xylosoxidans), a genome-scale metabolic model of Achromobacter xylosoxidans: 19 reactions and 24 genes.
The model file names no subsystems; reactions are grouped by the subsystem or pathway that their identifiers have in BiGG, VMH, KEGG or MetaCyc, so a group may be only a fragment of its pathway.

1. Fructose-bisphosphatase, EC 3.1.3.11
   D-Fructose 1,6-bisphosphate + H2O -> Phosphate + D-Fructose 6-phosphate  (cytoplasm)
   Genes: G_MDC6164041__46__1 [MDC6164041.1]

2. Glucose-6-phosphate isomerase, EC 5.3.1.9
   D-Glucose 6-phosphate <-> D-Fructose 6-phosphate  (cytoplasm)
   Genes: G_MDC6165508__46__1 [MDC6165508.1] or G_MDC6163403__46__1 [MDC6163403.1]

3. Fructose 6-phosphate aldolase, EC 4.1.2
   D-Fructose 6-phosphate <-> Glyceraldehyde 3-phosphate + Dihydroxyacetone  (cytoplasm)
   Genes: G_MDC6161596__46__1 [MDC6161596.1]

4. Fructose-bisphosphate aldolase, EC 4.1.2.13
   D-Fructose 1,6-bisphosphate <-> Dihydroxyacetone phosphate + Glyceraldehyde 3-phosphate  (cytoplasm)
   Genes: G_MDC6164805__46__1 [MDC6164805.1]

5. Triose-phosphate isomerase, EC 5.3.1.1
   Dihydroxyacetone phosphate <-> Glyceraldehyde 3-phosphate  (cytoplasm)
   Genes: G_MDC6163761__46__1 [MDC6163761.1]

6. Glyceraldehyde-3-phosphate dehydrogenase, EC 1.2.1.12, 1.2.1.59
   NAD+ + Glyceraldehyde 3-phosphate + Phosphate <-> 3-Phospho-D-glyceroyl phosphate + H+ + NADH  (cytoplasm)
   Genes: G_MDC6164853__46__1 [MDC6164853.1]

7. Phosphoglycerate kinase, EC 2.7.2.3
   3-Phospho-D-glycerate + ATP <-> 3-Phospho-D-glyceroyl phosphate + ADP  (cytoplasm)
   Genes: G_MDC6164852__46__1 [MDC6164852.1]

8. Glucose-1-phosphate adenylyltransferase, EC 2.7.7.27
   H+ + ATP + D-Glucose 1-phosphate -> ADPglucose + Diphosphate  (cytoplasm)

9. Glycogen synthase (ADPGlc), EC 2.4.1.21
   ADPglucose -> H+ + ADP + Glycogen  (cytoplasm)
   Genes: G_MDC6161173__46__1 [MDC6161173.1]

10. 1,4-alpha-glucan branching enzyme (glycogen -> bglycogen), EC 2.4.1.18
   Glycogen -> Branching glycogen  (cytoplasm)
   Genes: G_MDC6161176__46__1 [MDC6161176.1]

11. Glycogen debranching enzyme (bglycogen -> glycogen), EC 2.4.1.18
   Branching glycogen -> Glycogen  (cytoplasm)
   Genes: G_MDC6161176__46__1 [MDC6161176.1]

12. Glucose-1-phosphatase, EC 3.1.3.10
   D-Glucose 1-phosphate + H2O -> Phosphate + D-Glucose  (cytoplasm)

13. Enolase, EC 4.2.1.11
   D-Glycerate 2-phosphate <-> Phosphoenolpyruvate + H2O  (cytoplasm)
   Genes: G_MDC6161463__46__1 [MDC6161463.1] or G_MDC6160030__46__1 [MDC6160030.1]

14. Pyruvate kinase, EC 2.7.1.40
   Phosphoenolpyruvate + H+ + ADP -> ATP + Pyruvate  (cytoplasm)
   Genes: G_MDC6164433__46__1 [MDC6164433.1]

15. Phosphoenolpyruvate synthase, EC 2.7.9.2
   ATP + H2O + Pyruvate -> Phosphoenolpyruvate + 2 H+ + Phosphate + AMP  (cytoplasm)
   Genes: G_MDC6161855__46__1 [MDC6161855.1] or G_MDC6162509__46__1 [MDC6162509.1] or G_MDC6163070__46__1 [MDC6163070.1]

16. Pyruvate dehydrogenase, EC 1.8.1.4, 1.2.1.51, 1.2.4.1, 2.3.1.12
   NAD+ + Pyruvate + CoA -> Acetyl-CoA + NADH + CO2  (cytoplasm)
   Genes: (G_MDC6161436__46__1 [MDC6161436.1] or G_MDC6162405__46__1 [MDC6162405.1] or G_MDC6162405__46__1 [MDC6162405.1] or G_MDC6163023__46__1 [MDC6163023.1] or G_MDC6163023__46__1 [MDC6163023.1]) and G_MDC6163022__46__1 [MDC6163022.1] and G_MDC6163021__46__1 [MDC6163021.1] and G_MDC6162244__46__1 [MDC6162244.1]

17. Glucose-1-phosphatase, EC 3.1.3.10
   H2O + D-Glucose 1-phosphate -> D-Glucose + Phosphate  (periplasm)

18. Phosphoglycerate mutase, EC 5.4.2.1, 5.4.2.11, 5.4.2.12
   D-Glycerate 2-phosphate <-> 3-Phospho-D-glycerate  (cytoplasm)
   Genes: G_MDC6162143__46__1 [MDC6162143.1]

19. Glucose-6-phosphate phosphatase, EC 3.1.3.9, 3.1.3.58
   H2O + D-Glucose 6-phosphate -> Phosphate + D-Glucose  (cytoplasm)
   Genes: G_MDC6160094__46__1 [MDC6160094.1]

Subsystem: Glycolysis / Gluconeogenesis